De Novo Triacylglycerol Biosynthesis TG(18:0/24:1(15Z)/18:3(9Z,12Z,15Z)) (PW170343)

Organism: Rattus norvegicus
Category: Metabolic
Propagated by homology from PW019449

Reactions among these elements
1. Dihydroxyacetone phosphate + NADH => Glycerol 3-phosphate + NAD; catalyst: Glycerol-3-phosphate dehydrogenase [NAD(+)], cytoplasmic
2. Stearoyl-CoA + Glycerol 3-phosphate => Coenzyme A + LysoPA(18:0/0:0); catalyst: Glycerol-3-phosphate acyltransferase (Gpat2), glycerol-3-phosphate acyltransferase
3. LysoPA(18:0/0:0) + Nervonoyl-CoA => Coenzyme A + PA(18:0/24:1(15Z)); catalyst: 1-Acyl-sn-glycerol-3-phosphate acyltransferase
4. PA(18:0/24:1(15Z)) + Water => DG(18:0/24:1(15Z)/0:0) + Phosphate; catalyst: Phosphatidate phosphatase
5. DG(18:0/24:1(15Z)/0:0) + α-Linolenoyl-CoA => TG(18:0/24:1(15Z)/18:3(9Z,12Z,15Z)) + Coenzyme A; catalyst: Diacylglycerol O-acyltransferase

Proteins
Glycerol-3-phosphate dehydrogenase [NAD(+)], cytoplasmic (Gpd1, Q5I0F4)

Metabolites
Coenzyme A; DG(18:0/24:1(15Z)/0:0); Dihydroxyacetone phosphate; Glycerol 3-phosphate; Hydrogen Ion; LysoPA(18:0/0:0); NAD; NADH; Nervonoyl-CoA; PA(18:0/24:1(15Z)); Phosphate; Stearoyl-CoA; TG(18:0/24:1(15Z)/18:3(9Z,12Z,15Z)); Water; α-Linolenoyl-CoA

Description
A triglyceride (TG, triacylglycerol, TAG, or triacylglyceride) is an ester derived from glycerol and three fatty acids. Triglycerides are the main constituents of body fat in humans and other animals, as well as vegetable fat. They are also present in the blood to enable the bidirectional transference of adipose fat and blood glucose from the liver, and are a major component of human skin oils. (Wikipedia) De novo biosynthesis of triglycerides is also known as the phosphatidic acid pathway, and it is mainly associated with the liver and adipose tissue. All membrane-localized enzymes are coloured dark green in the image. First, dihydroxyacetone phosphate (or glycerone phosphate) from glycolysis is used by the cytosolic enzyme glycerol-3-phosphate dehydrogenase [NAD(+)] to synthesize sn-glycerol 3-phosphate. Second, the mitochondrial outer membrane enzyme glycerol-3-phosphate acyltransferase esterifies an acyl-group to the sn-1 position of sn-glycerol 3-phosphate to form 1-acyl-sn-glycerol 3-phosphate (lysophosphatidic acid or LPA). The next three steps are localized to the endoplasmic reticulum membrane. The enzyme 1-acyl-sn-glycerol-3-phosphate acyltransferase converts LPA into phosphatidic acid (1,2-diacyl-sn-glycerol 3-phosphate) by esterifying an acyl-group to the sn-2 position of the glycerol backbone. Next, magnesium-dependent phosphatidate phosphatase catalyzes the conversion of phosphatidic acid into diacylglycerol. Last, the enzyme diacylglycerol O-acyltransferase synthesizes triacylglycerol from diacylglycerol and a fatty acyl-CoA.